SRR9222178.asm1 (Gibbons-Lab/2021_microbiome_course_data): Alternate Carbon and Nitrogen source, Dipeptide Metabolism
Organism: an organism or community that the file does not name
13 reactions and 2 genes.
The model file names no subsystems; reactions are grouped by the subsystem or pathway that their identifiers have in BiGG, VMH, KEGG or MetaCyc, so a group may be only a fragment of its pathway.

1. Aminopeptidase  Ala His (AMPTASEAH)
   L alaninylhistidine + H2O => L-Alanine + L-Histidine  (cytosol)
   Genes: k141_150_1 or k141_52_81

2. Aminopeptidase  Ala Leu (AMPTASEAL)
   L alaninylleucine + H2O => L-Alanine + L-Leucine  (cytosol)
   Genes: k141_150_1 or k141_52_81

3. Hydrolysis of Leucylleucine in the small intestine for cellular uptake (LEULEULAPc), EC 3.4.13
   H2O + Leucylleucine <=> 2 L-Leucine  (cytosol)
   Genes: k141_150_1 or k141_52_81
   MetaNetX MNXR101050

4. Aminopeptidase  Ala Thr (AMPTASEAT)
   L alaninylthreonine + H2O => L-Alanine + L-Threonine  (cytosol)
   Genes: k141_150_1 or k141_52_81

5. Aminopeptidase  Ala Trp (AMPTASEATRP)
   L alaninyltryptophan + H2O => L-Alanine + L-Tryptophan  (cytosol)
   Genes: k141_150_1 or k141_52_81

6. Aminopeptidase  Gly Gln (AMPTASEGGLN)
   L glycinylglutamine + H2O => L-Glutamine + Glycine  (cytosol)
   Genes: k141_150_1 or k141_52_81

7. Aminopeptidase  Gly Glu (AMPTASEGGLU)
   L glycinylglutamate + H2O => L-Glutamate + Glycine  (cytosol)
   Genes: k141_150_1 or k141_52_81

8. Aminopeptidase  Gly Met (AMPTASEGM)
   L Glycinylmethionine + H2O => Glycine + L-Methionine  (cytosol)
   Genes: k141_150_1 or k141_52_81

9. Aminopeptidase  Gly Ser (AMPTASEGS)
   L glycinylserine + H2O => Glycine + L-Serine  (cytosol)
   Genes: k141_150_1 or k141_52_81

10. Aminopeptidase  His Gly (AMPTASEHG)
   H2O + L histidinylglycine => Glycine + L-Histidine  (cytosol)
   Genes: k141_150_1 or k141_52_81

11. Aminopeptidase  His His (AMPTASEHH)
   H2O + L histidinylhistidine => 2 L-Histidine  (cytosol)
   Genes: k141_150_1 or k141_52_81

12. Hydrolysis of glycylycine for uptake (GLYGLYCNc)
   Glycylglycine + H2O => 2 Glycine  (cytosol)
   Genes: k141_150_1 or k141_52_81
   MetaNetX MNXR100345

13. Hydrolysis of glycylphenylalanine (GLYPHEHYc), EC 3.4.11.2
   Glycylphenylalanine + H2O => Glycine + L-Phenylalanine  (cytosol)
   Genes: k141_150_1 or k141_52_81
   MetaNetX MNXR143145